N-glycan degradation in Cutibacterium acnes HL059PA1
Subsystem of AGORA2 Cutibacterium acnes HL059PA1, a genome-scale metabolic model of Cutibacterium acnes HL059PA1, version 2.01. It holds 6 reactions and 9 genes.

- N-acetylneuraminate + GT1b ⇌ GQ1 + H2O in the cytosol. Acylneuraminyl hydrolase, encoded by HMPREF9589_RS05935.
- N-acetylneuraminate + D-galactosyl-N-acylsphingosine + H+ ⇌ N-Acetylneuraminyl-Galactosylceramide + H2O in the cytosol. Acylneuraminyl hydrolase, encoded by HMPREF9589_RS05935.
- beta-D-Mannoside + H2O ⇌ D-Mannose + ROH in the cytosol. beta-D-mannoside mannohydrolase, encoded by HMPREF9589_RS06135 or WP_002517802.1.
- D-Glucoside + H2O ⇌ D-glucose + ROH in the cytosol. D-Glucoside glucohydrolase (EC 3.2.1.20, 3.2.1.22), encoded by HMPREF9589_RS06135 or WP_002517802.1.
- D-galactopyranose 1-phosphate + H2O ⇌ L-Galactose + phosphate in the cytosol. beta-L-galactose-1-phosphate phosphohydrolase, encoded by WP_032500099.1.
- ganglioside GM1 + H2O ⇌ N-Acetyl-D-galactosaminyl-1,4-beta-N-acetylneuraminyl-2,3-alpha-D- galactosyl-1,4-beta-D-glucosylceramide + D-Galactose in the cytosol. D-Galactosyl-N-acetyl-D-galactosaminyl-(N-acetylneuraminyl)-D- galactosyl-D-glucosylceramide galactohydrolase, encoded by WP_002525148.1 or HMPREF9589_RS00180 or HMPREF9589_RS00175 or HMPREF9589_RS08175 or WP_002525147.1.